One subsystem of KBase model GCF_000299095.1, a genome-scale metabolic model of alpha proteobacterium HIMB5: 10 reactions and 8 genes.
The model file names no subsystems; reactions are grouped by the subsystem or pathway that their identifiers have in BiGG, VMH, KEGG or MetaCyc, so a group may be only a fragment of its pathway.

- NAD + Glycerate <=> NADH + H+ + Tartronate semialdehyde in the cytosol. (R)-Glycerate:NAD+ oxidoreductase (EC 1.1.1.60), encoded by HIMB5_RS02105.
- NADP + Glycerate <=> NADPH + H+ + Tartronate semialdehyde in the cytosol. (R)-Glycerate:NADP+ oxidoreductase (EC 1.1.1.60), encoded by HIMB5_RS02105.
- Isocitrate <=> Succinate + Glyoxalate in the cytosol. isocitrate glyoxylate-lyase (succinate-forming) (EC 4.1.3.1), encoded by HIMB5_RS02160.
- H2O + NAD + Glyoxalate <=> NADH + 2 H+ + Oxalate in the cytosol. aldehyde dehydrogenase (glyoxylate, NAD), encoded by HIMB5_RS04845 and HIMB5_RS04200.
- NAD + Tartrate <=> NADH + H+ + Oxaloglycolate in the cytosol. tartrate dehydrogenase (EC 1.1.1.93), encoded by HIMB5_RS04240.
- NAD + meso-Tartrate <=> NADH + H+ + Oxaloglycolate in the cytosol. meso-Tartaric acid:NAD+ oxidoreductase (EC 1.1.1.93), encoded by HIMB5_RS04240.
- NAD + Formate => NADH + CO2 in the cytosol. Formate:NAD+ oxidoreductase (EC 1.17.1.9, 1.2.1.2), encoded by HIMB5_RS01310.
- H2O + 2-Phosphoglycolate => Phosphate + Glycolate in the cytosol. 2-Phosphoglycolate phosphohydrolase (EC 3.1.3.18), encoded by HIMB5_RS03980.
- O2 + Glycolate => H2O2 + Glyoxalate in the cytosol. Glycolate:oxygen 2-oxidoreductase (EC 1.1.3.15), encoded by HIMB5_RS07060.
- H2O + NAD + Glycolaldehyde => NADH + 2 H+ + Glycolate in the cytosol. glycolaldehyde:NAD+ oxidoreductase (EC 1.2.1.21), no gene assigned.

Subsystem: Glyoxylate and dicarboxylate metabolism